One subsystem of Lactobacillus delbrueckii subsp. delbrueckii DSM 20074 = JCM 1012 (Tjmoutinho/Lactobacillus), a genome-scale metabolic model of Lactobacillus delbrueckii subsp. delbrueckii DSM 20074 = JCM 1012: 7 reactions and 7 genes.
The model file names no subsystems; reactions are grouped by the subsystem or pathway that their identifiers have in BiGG, VMH, KEGG or MetaCyc, so a group may be only a fragment of its pathway.

reaction | equation | compartment | EC | gene rule | PMID
ATP:6-deoxy-L-galactose 1-phosphotransferase | ATP + L-Fucose ⇌ ADP + H+ + L-Fucose 1-phosphate | cytosol | 2.7.1.52 | 1423823_._3_._peg_._1900 | -
ATP:D-fructose 1-phosphotransferase | ATP + D-Fructose ⇌ ADP + H+ + D-fructose-1-phosphate | cytosol | 2.7.1.3 | 1423823_._3_._peg_._300 | -
ATP:D-fructose-1-phosphate 6-phosphotransferase | ATP + D-fructose-1-phosphate ⇌ ADP + H+ + D-fructose-1,6-bisphosphate | cytosol | 2.7.1.56 | 1423823_._3_._peg_._1900 | -
D-Fructose 1-phosphate D-glyceraldehyde-3-phosphate-lyase | D-fructose-1-phosphate ⇌ Glycerone-phosphate + D-Glyceraldehyde | cytosol | 4.1.2.13 | 1423823_._3_._peg_._1086 | -
L-Rhamnulose-1-phosphate lactaldehyde-lyase | L-Rhamnulose 1-phosphate ⇌ Glycerone-phosphate + L-Lactaldehyde | cytosol | 4.1.2.19 | 1423823_._3_._peg_._194 | -
ATP:D-glyceraldehyde 3-phosphotransferase | ATP + D-Glyceraldehyde ⇌ ADP + H+ + Glyceraldehyde3-phosphate | cytosol | 2.7.1.28 | 1423823_._3_._peg_._132 or 1423823_._3_._peg_._133 | -
D-Mannose 6-phosphate 1,6-phosphomutase | D-mannose-6-phosphate ⇌ D-Mannose1-phosphate | cytosol | 5.4.2.8 | 1423823_._3_._peg_._370 | -

Genes: 1423823_._3_._peg_._132, 1423823_._3_._peg_._133, 1423823_._3_._peg_._1900, 1423823_._3_._peg_._300, 1423823_._3_._peg_._1086, 1423823_._3_._peg_._194, 1423823_._3_._peg_._370

Subsystem: Fructose and mannose metabolism